Murein Biosynthesis in an organism or community that the file does not name
Subsystem of E. coli iJR904 (bioasp/meneco-pp), a genome-scale metabolic model of an organism or community that the file does not name. It holds 13 reactions.
The model file names no subsystems; reactions are grouped by the subsystem or pathway that their identifiers have in BiGG, VMH, KEGG or MetaCyc, so a group may be only a fragment of its pathway.

1. Murein D,D-carboxypeptidase (murein5px4px4p) (periplasm), EC 3.4.16.4
   H2O + Three disacharide linked murein units (pentapeptide crosslinked tetrapeptide (A2pm->D-ala) tetrapeptide corsslinked tetrapeptide (A2pm->D-ala)) (middle of chain) → Three disacharide linked murein units (tetrapeptide crosslinked tetrapeptide (A2pm->D-ala) & tetrapeptide corsslinked tetrapeptide (A2pm->D-ala)) (middle of chain) + ala-D  (periplasm)

2. Murein polymerizing transglycosylase
   2 Undecaprenyl-diphospho-N-acetylmuramoyl-(N-acetylglucosamine)-L-ala-D-glu-meso-2,6-diaminopimeloyl-D-ala-D-ala [cytosol] → 2 H+ [cytosol] + 2 Undecaprenyl diphosphate [cytosol] + Two linked disacharide pentapeptide murein units (uncrosslinked, middle of chain) [periplasm]

3. Murein crosslinking transpeptidase 1A:(A2pm->D-ala) (periplasm)
   Two linked disacharide pentapeptide murein units (uncrosslinked, middle of chain) → Two disacharide linked murein units, pentapeptide crosslinked tetrapeptide (A2pm->D-ala) (middle of chain) + ala-D  (periplasm)

4. Murein D,D-carboxypeptidase (murein5px4p) (periplasm), EC 3.4.16.4
   H2O + Two disacharide linked murein units, pentapeptide crosslinked tetrapeptide (A2pm->D-ala) (middle of chain) → Two disacharide linked murein units, tetrapeptide corsslinked tetrapeptide (A2pm->D-ala) (middle of chain) + ala-D  (periplasm)

5. Murein L,D-carboxypeptidase (murein5px4p) (periplasm), EC 3.4.17.13
   H2O + Two disacharide linked murein units, pentapeptide crosslinked tetrapeptide (A2pm->D-ala) (middle of chain) → D-Alanyl-D-alanine + Two disacharide linked murein units, tripeptide crosslinked tetrapeptide (A2pm->D-ala) (middle of chain)  (periplasm)

6. Murein crosslinking transpeptidase 1B:(A2pm->A2pm) (periplasm)
   Two linked disacharide pentapeptide murein units (uncrosslinked, middle of chain) → D-Alanyl-D-alanine + Two disacharide linked murein units, pentapeptide corsslinked tripeptide (A2pm->A2pm) (middle of chain)  (periplasm)

7. Murein L,D-carboxypeptidase (murein5px3p) (periplasm), EC 3.4.17.13
   H2O + Two disacharide linked murein units, pentapeptide corsslinked tripeptide (A2pm->A2pm) (middle of chain) → D-Alanyl-D-alanine + Two disacharide linked murein units, tripeptide crosslinked tripeptide (A2pm->A2pm) (middle of chain)  (periplasm)

8. Murein D,D-carboxypeptidase (murein5p5p) (periplasm), EC 3.4.16.4
   H2O + Two linked disacharide pentapeptide murein units (uncrosslinked, middle of chain) → Two linked disacharide pentapeptide and tetrapeptide murein units (uncrosslinked, middle of chain) + ala-D  (periplasm)

9. Murein D,D-carboxypeptidase (murein5p4p) (periplasm), EC 3.4.16.4
   H2O + Two linked disacharide pentapeptide and tetrapeptide murein units (uncrosslinked, middle of chain) → Two linked disacharide tetrapeptide murein units (uncrosslinked, middle of chain) + ala-D  (periplasm)

10. Murein L,D-carboxypeptidase (murein4p4p) (periplasm), EC 3.4.17.13
   H2O + Two linked disacharide tetrapeptide murein units (uncrosslinked, middle of chain) → Two linked disacharide tetrapeptide and tripeptide murein units (uncrosslinked, middle of chain) + ala-D  (periplasm)

11. Murein L,D-carboxypeptidase (murein4p3p) (periplasm), EC 3.4.17.13
   H2O + Two linked disacharide tetrapeptide and tripeptide murein units (uncrosslinked, middle of chain) → Two linked disacharide tripeptide murein units (uncrosslinked, middle of chain) + ala-D  (periplasm)

12. Murein L,D-carboxypeptidase (murein5p5p) (periplasm), EC 3.4.17.13
   H2O + Two linked disacharide pentapeptide murein units (uncrosslinked, middle of chain) → D-Alanyl-D-alanine + Two linked disacharide pentapeptide and tripeptide murein units (uncrosslinked, middle of chain)  (periplasm)

13. Murein polymerizing transglycosylase 2 (three linked units)
   Two linked disacharide pentapeptide murein units (uncrosslinked, middle of chain) [periplasm] + Undecaprenyl-diphospho-N-acetylmuramoyl-(N-acetylglucosamine)-L-ala-D-glu-meso-2,6-diaminopimeloyl-D-ala-D-ala [cytosol] → Three linked disacharide pentapeptide murein units (uncrosslinked, middle of chain) [periplasm] + H+ [cytosol] + Undecaprenyl diphosphate [cytosol]